A KEGG organism pathway
Organism: Shewanella sp. Pdp11 (Prokaryotes > Bacteria > other Gammaproteobacteria > Shewanella)
The steps and any description are KEGG's general ones. This genome's genes are matched to them by orthology.
Only part of this genome's gene assignments is listed here.

[Reaction sequence 1 (genes listed for only part of it)]
1) GMP => Guanosine. GMP + H2O <=> Guanosine + Orthophosphate (R01227, EC 3.1.3.5). Catalysed by 5'-nucleotidase / UDP-sugar diphosphatase: ushA (AYJ58_15310).
2) Guanosine <=> Guanine. Guanosine + Orthophosphate <=> Guanine + alpha-D-Ribose 1-phosphate (R02147, EC 2.4.2.1). Catalysed by purine-nucleoside phosphorylase: deoD (AYJ58_18515).
3) Guanine => Xanthine. Reaction R01676.
4) Xanthine => Urate. Reaction R02103 or R02107.

[Further reactions]
* dTMP => dTDP. ATP + dTMP <=> ADP + dTDP (R02094, EC 2.7.4.9). Catalysed by dTMP kinase: AYJ58_14545.
* IMP => Inosine. IMP + H2O <=> Inosine + Orthophosphate (R01126, EC 3.1.3.5). Catalysed by 5'-nucleotidase / UDP-sugar diphosphatase: ushA.
* AMP => Adenosine. AMP + H2O <=> Adenosine + Orthophosphate (R00183, EC 3.1.3.5). Catalysed by 5'-nucleotidase / UDP-sugar diphosphatase: ushA.
* Inosine <=> Hypoxanthine. Inosine + Orthophosphate <=> Hypoxanthine + alpha-D-Ribose 1-phosphate (R01863, EC 2.4.2.1). Catalysed by purine-nucleoside phosphorylase: deoD.
* UTP => CTP. ATP + UTP + Ammonia <=> ADP + Orthophosphate + CTP (R00571, EC 6.3.4.2). Catalysed by CTP synthase: pyrG (AYJ58_18060).
* UTP => CTP. ATP + UTP + L-Glutamine + H2O <=> ADP + Orthophosphate + CTP + L-Glutamate (R00573, EC 6.3.4.2). Catalysed by CTP synthase: pyrG.
* Adenine <=> AMP. AMP + Diphosphate <=> Adenine + 5-Phospho-alpha-D-ribose 1-diphosphate (R00190, EC 2.4.2.7). Catalysed by adenine phosphoribosyltransferase: AYJ58_15265.
* Hypoxanthine => IMP. IMP + Diphosphate <=> Hypoxanthine + 5-Phospho-alpha-D-ribose 1-diphosphate (R01132, EC 2.4.2.8). Catalysed by hypoxanthine phosphoribosyltransferase: AYJ58_20375.
* dGTP => Deoxyguanosine. dGTP + H2O <=> Deoxyguanosine + Triphosphate (R01856, EC 3.1.5.1). Catalysed by dGTPase: AYJ58_12705.
* dGMP => Deoxyguanosine. dGMP + H2O <=> Deoxyguanosine + Orthophosphate (R01968, EC 3.1.3.5). Catalysed by 5'-nucleotidase / UDP-sugar diphosphatase: ushA.
* Deoxyguanosine <=> Guanine. Deoxyguanosine + Orthophosphate <=> Guanine + 2-Deoxy-D-ribose 1-phosphate (R01969, EC 2.4.2.1). Catalysed by purine-nucleoside phosphorylase: deoD.
* Guanine => GMP. GMP + Diphosphate <=> Guanine + 5-Phospho-alpha-D-ribose 1-diphosphate (R01229, EC 2.4.2.8). Catalysed by hypoxanthine phosphoribosyltransferase: AYJ58_20375.
* Uracil => UMP. UMP + Diphosphate <=> Uracil + 5-Phospho-alpha-D-ribose 1-diphosphate (R00966, EC 2.4.2.9). Catalysed by uracil phosphoribosyltransferase: upp (AYJ58_11305).
* UMP => Uridine. UMP + H2O <=> Uridine + Orthophosphate (R00963, EC 3.1.3.5). Catalysed by 5'-nucleotidase / UDP-sugar diphosphatase: ushA.
* Uridine => UMP. ATP + Uridine <=> ADP + UMP (R00964, EC 2.7.1.48). Catalysed by uridine kinase: AYJ58_14565.
* Uridine => UMP. GTP + Uridine <=> GDP + UMP (R00968, EC 2.7.1.48). Catalysed by uridine kinase: AYJ58_14565.
* CMP => Cytidine. CMP + H2O <=> Cytidine + Orthophosphate (R00511, EC 3.1.3.5). Catalysed by 5'-nucleotidase / UDP-sugar diphosphatase: ushA.
* Cytidine => CMP. ATP + Cytidine <=> ADP + CMP (R00513, EC 2.7.1.48). Catalysed by uridine kinase: AYJ58_14565.
* Cytidine => CMP. GTP + Cytidine <=> GDP + CMP (R00517, EC 2.7.1.48). Catalysed by uridine kinase: AYJ58_14565.
* dUMP => dUDP. ATP + dUMP <=> ADP + dUDP (R02098, EC 2.7.4.9). Catalysed by dTMP kinase: AYJ58_14545.
* dUMP => Deoxyuridine. dUMP + H2O <=> Deoxyuridine + Orthophosphate (R02102, EC 3.1.3.5). Catalysed by 5'-nucleotidase / UDP-sugar diphosphatase: ushA.
* dCMP => Deoxycytidine. dCMP + H2O <=> Deoxycytidine + Orthophosphate (R01664, EC 3.1.3.5). Catalysed by 5'-nucleotidase / UDP-sugar diphosphatase: ushA.
* dTMP => Thymidine. dTMP + H2O <=> Thymidine + Orthophosphate (R01569, EC 3.1.3.5). Catalysed by 5'-nucleotidase / UDP-sugar diphosphatase: ushA.
* Inosine <=> IMP. ATP + Inosine <=> ADP + IMP (R01131, EC 2.7.1.73). Catalysed by inosine kinase: AYJ58_15050.
* Adenosine <=> Adenine. Adenosine + Orthophosphate <=> Adenine + alpha-D-Ribose 1-phosphate (R01561, EC 2.4.2.1). Catalysed by purine-nucleoside phosphorylase: deoD.
* Xanthine => Xanthosine 5'-phosphate. Xanthosine 5'-phosphate + Diphosphate <=> Xanthine + 5-Phospho-alpha-D-ribose 1-diphosphate (R02142, EC 2.4.2.8). Catalysed by hypoxanthine phosphoribosyltransferase: AYJ58_20375.
* Xanthosine 5'-phosphate => Xanthosine. Xanthosine 5'-phosphate + H2O <=> Xanthosine + Orthophosphate (R02719, EC 3.1.3.5). Catalysed by 5'-nucleotidase / UDP-sugar diphosphatase: ushA.
* Xanthosine <=> Xanthine. Xanthosine + Orthophosphate <=> Xanthine + alpha-D-Ribose 1-phosphate (R02297, EC 2.4.2.1). Catalysed by purine-nucleoside phosphorylase: deoD.
* Guanosine <=> GMP. ATP + Guanosine <=> ADP + GMP (R01228, EC 2.7.1.73). Catalysed by inosine kinase: AYJ58_15050.
* 2'-Deoxyinosine 5'-phosphate => Deoxyinosine. 2'-Deoxyinosine 5'-phosphate + H2O <=> Deoxyinosine + Orthophosphate (R12958, EC 3.1.3.5). Catalysed by 5'-nucleotidase / UDP-sugar diphosphatase: ushA.
* Deoxyinosine <=> Hypoxanthine. Deoxyinosine + Orthophosphate <=> Hypoxanthine + 2-Deoxy-D-ribose 1-phosphate (R02748, EC 2.4.2.1). Catalysed by purine-nucleoside phosphorylase: deoD.
* dAMP => Deoxyadenosine. dAMP + H2O <=> Deoxyadenosine + Orthophosphate (R02088, EC 3.1.3.5). Catalysed by 5'-nucleotidase / UDP-sugar diphosphatase: ushA.
* Deoxyadenosine <=> Adenine. Deoxyadenosine + Orthophosphate <=> Adenine + 2-Deoxy-D-ribose 1-phosphate (R02557, EC 2.4.2.1). Catalysed by purine-nucleoside phosphorylase: deoD.

The pathway described above: Nucleotide metabolism - Shewanella sp. Pdp11
KEGG pathway shep01232
Class: Pathway map

[Modules complete in this genome]
* Pyrimidine deoxyribonucleotide biosynthesis, UDP => dTTP (M00938)
